Zeatin biosynthesis in Zea mays
Subsystem of iRS1563 (opencobra/m_model_collection), a genome-scale metabolic model of Zea mays. It holds 7 reactions and 12 genes.
The model file names no subsystems; reactions are grouped by the subsystem or pathway that their identifiers have in BiGG, VMH, KEGG or MetaCyc, so a group may be only a fragment of its pathway.

1. 2-Isopentenyl-diphosphate:ATP delta2-isopentenyltransferase
   ATP + Dimethylallyl diphosphate → Isopentenyladenosine-5'-triphosphate + Diphosphate  (cytoplasm)
   Genes: (LOC100383438 and LOC103641531) or LOC100279491

2. R08053
   Isopentenyladenosine-5'-triphosphate + Reduced flavoprotein + Oxygen → trans-Zeatin riboside triphosphate + H2O + Oxidized flavoprotein  (cytoplasm)
   Genes: GRMZM2G005107 and LOC103504713

3. 2-Isopentenyl-diphosphate:ADP delta2-isopentenyltransferase
   Dimethylallyl diphosphate + ADP → Diphosphate + Isopentenyladenosine-5'-diphosphate  (cytoplasm)
   Genes: LOC100217258 or LOC100283276 or LOC100283950

4. R08054
   Reduced flavoprotein + Oxygen + Isopentenyladenosine-5'-diphosphate → H2O + trans-Zeatin riboside diphosphate + Oxidized flavoprotein  (cytoplasm)
   Genes: LOC100272448

5. R08055
   Reduced flavoprotein + N6-(delta2-Isopentenyl)-adenosine 5'-monophosphate + Oxygen → trans-Zeatin riboside monophosphate + H2O + Oxidized flavoprotein  (cytoplasm)
   Genes: LOC100280714

6. rxn07864
   UDP-glucose + Zeatin → UDP + trans-Zeatin-7-beta-D-glucoside + H+  (cytoplasm)
   Genes: LOC103650303

7. rxn07865
   UDP-glucose + Dihydrozeatin → Dihydrozeatin-O-glucoside + UDP + H+  (cytoplasm)
   Genes: GRMZM2G033926